1432052.0 (lanl/friendlyNets): Transport
Organism: Eisenbergiella tayi
121 reactions and 402 genes.
The model file names no subsystems; reactions are grouped by the subsystem or pathway that their identifiers have in BiGG, VMH, KEGG or MetaCyc, so a group may be only a fragment of its pathway.

reaction | equation | compartment | EC | gene rule | PMID
rxn05162_c0: D-galactose transport via ABC system | Galactose [extracellular space] + H2O [cytosol] + ATP [cytosol] => Galactose [cytosol] + ADP [cytosol] + Phosphate [cytosol] + H+ [cytosol] | several | - | WP_044966584.1 or WP_069410533.1 or WP_044966585.1 or WP_069153869.1 | -
rxn05614_c0: L-methionine R-oxide transport via ABC system | L-methionine R-oxide [extracellular space] + H2O [cytosol] + ATP [cytosol] => L-methionine R-oxide [cytosol] + ADP [cytosol] + Phosphate [cytosol] + H+ [cytosol] | several | - | (BLA28_RS02730 or WP_069408397.1) and (BLA28_RS02725 or WP_069408399.1) | -
rxn10344_c0: Lead (Pb+2) ABC transporter | Pb [cytosol] + H2O [cytosol] + ATP [cytosol] => Pb [extracellular space] + ADP [cytosol] + Phosphate [cytosol] + H+ [cytosol] | several | - | WP_171905543.1 or WP_069411319.1 or WP_081336635.1 or WP_207649577.1 | -
rxn05167_c0: D-xylose transport via ABC system | Xylose [extracellular space] + H2O [cytosol] + ATP [cytosol] => Xylose [cytosol] + ADP [cytosol] + Phosphate [cytosol] + H+ [cytosol] | several | - | WP_009253816.1 or WP_069409521.1 or WP_069409520.1 or WP_044972955.1 | -
rxn05671_c0: D-xylose transport in via proton symport | H+ [extracellular space] + Xylose [extracellular space] <=> H+ [cytosol] + Xylose [cytosol] | several | - | WP_069409011.1 or WP_242878416.1 or WP_069410660.1 | -
rxn05542_c0: oligopeptide-transporting ATPase | L-alanylglycine [extracellular space] + H2O [cytosol] + ATP [cytosol] => L-alanylglycine [cytosol] + ADP [cytosol] + Phosphate [cytosol] + H+ [cytosol] | several | 3.6.3.23, 3.A.1.5.- | WP_069409710.1 or BLA28_RS17690 | -
rxn05545_c0: Dipeptide transport via ABC system (ala-thr) | ala-L-Thr-L [extracellular space] + H2O [cytosol] + ATP [cytosol] => ala-L-Thr-L [cytosol] + ADP [cytosol] + Phosphate [cytosol] + H+ [cytosol] | several | 3.A.1.5.- | WP_069409710.1 or BLA28_RS17690 | -
rxn11268_c0: phosphate ABC transporter permease protein | PPi [cytosol] + H+ [cytosol] => PPi [extracellular space] + H+ [extracellular space] | several | - | BLA28_RS00100 | -
rxn05541_c0: Dipeptide transport via ABC system (ala-glu) | ala-L-glu-L [extracellular space] + H2O [cytosol] + ATP [cytosol] => ala-L-glu-L [cytosol] + ADP [cytosol] + Phosphate [cytosol] + H+ [cytosol] | several | 3.A.1.5.- | WP_069409710.1 or BLA28_RS17690 | -
rxn05647_c0: salicin transport via PEP:Pyr PTS | Salicin [extracellular space] + Phosphoenolpyruvate [cytosol] <=> Salicin-6P [cytosol] + Pyruvate [cytosol] | several | - | WP_069410566.1 and BLA28_RS28290 | -
rxn05569_c0: D-glucosamine transport via PEP:Pyr PTS | GLUM [extracellular space] + Phosphoenolpyruvate [cytosol] <=> D-Glucosamine phosphate [cytosol] + Pyruvate [cytosol] | several | - | WP_069410566.1 | -
rxn05560_c0: D-fructose transport via PEP:Pyr PTS | D-Fructose [extracellular space] + Phosphoenolpyruvate [cytosol] <=> D-fructose-1-phosphate [cytosol] + Pyruvate [cytosol] | several | - | WP_069410566.1 | -
rxn05617_c0: mannitol transport via PEP:Pyr PTS | D-Mannitol [extracellular space] + Phosphoenolpyruvate [cytosol] <=> D-mannitol-1-phosphate [cytosol] + Pyruvate [cytosol] | several | - | WP_069410566.1 | -
rxn05607_c0: maltose transport via PEP:Pyr PTS | Maltose [extracellular space] + Phosphoenolpyruvate [cytosol] <=> maltose-6-phosphate [cytosol] + Pyruvate [cytosol] | several | - | WP_069410566.1 | -
rxn05655_c0: sucrose transport via PEP:Pyr PTS | Sucrose [extracellular space] + Phosphoenolpyruvate [cytosol] <=> 6-Phosphosucrose [cytosol] + Pyruvate [cytosol] | several | - | WP_069410566.1 | -
rxn05567_c0: Galactitol transport via PEP:Pyr PTS | Dulcose [extracellular space] + Phosphoenolpyruvate [cytosol] <=> Galactitol 1-phosphate [cytosol] + Pyruvate [cytosol] | several | - | WP_069410566.1 | -
rxn05485_c0: N-Acetyl-D-glucosamine transport via PEP:Pyr PTS | N-Acetyl-D-glucosamine [extracellular space] + Phosphoenolpyruvate [cytosol] <=> Pyruvate [cytosol] + N-Acetyl-D-glucosamine 6-phosphate [cytosol] | several | - | WP_069410566.1 | -
rxn05501_c0: arbutin transport via PEP:Pyr PTS | Ursin [extracellular space] + Phosphoenolpyruvate [cytosol] <=> Arbutin-6P [cytosol] + Pyruvate [cytosol] | several | - | WP_069410566.1 and BLA28_RS28290 | -
rxn09242_c0: D-sorbitol transport via PEP:Pyr PTS (periplasm) | Sorbitol [extracellular space] + Phosphoenolpyruvate [cytosol] <=> Sorbitol 6-phosphate [cytosol] + Pyruvate [cytosol] | several | - | WP_069410566.1 | -
rxn05610_c0: D-mannose transport via PEP:Pyr PTS | D-Mannose [extracellular space] + Phosphoenolpyruvate [cytosol] <=> D-mannose-6-phosphate [cytosol] + Pyruvate [cytosol] | several | - | WP_069410566.1 | -
rxn05226_c0: D-glucose transport via PEP:Pyr PTS | D-Glucose [extracellular space] + Phosphoenolpyruvate [cytosol] <=> Pyruvate [cytosol] + D-glucose-6-phosphate [cytosol] | several | - | BLA28_RS04515 or BLA28_RS03980 or BLA28_RS28280 or WP_069410922.1 or WP_069410566.1 | -
rxn02005_c0: trehalose transport via PEP:Pyr PTS | TRHL [extracellular space] + Phosphoenolpyruvate [cytosol] <=> Pyruvate [cytosol] + Trehalose 6-phosphate [cytosol] | several | - | WP_069408734.1 or WP_069408734.1 or WP_069410566.1 | -
rxn05518_c0: cellobiose transport via PEP:Pyr PTS | CELB [extracellular space] + Phosphoenolpyruvate [cytosol] <=> Pyruvate [cytosol] + cellobiose 6-phoshate [cytosol] | several | - | WP_069154619.1 | -
rxn05516_c0: Cadmium-translocating P-type ATPase | Cd2+ [cytosol] + H2O [cytosol] + ATP [cytosol] => Cd2+ [extracellular space] + ADP [cytosol] + Phosphate [cytosol] + H+ [cytosol] | several | 3.6.3.3, 3.6.3.46, 3.A.3.-.- | WP_171905543.1 or WP_069411319.1 or WP_081336635.1 or WP_207649577.1 | -
rxn05158_c0: ATP phosphohydrolase (glycerol-3-phosphate-importing) | Glycerol-3-phosphate [extracellular space] + H2O [cytosol] + ATP [cytosol] => ADP [cytosol] + Phosphate [cytosol] + H+ [cytosol] + Glycerol-3-phosphate [cytosol] | several | 3.6.3.20, 7.6.2.j | BLA28_RS19990 or WP_069410919.1 or WP_081331188.1 or WP_069410193.1 or WP_069152611.1 | -
rxn05298_c0: Na+/glutamate symport | L-Glutamate [extracellular space] + Na+ [extracellular space] <=> Na+ [cytosol] + L-Glutamate [cytosol] | several | - | BLA28_RS33565 | -
rxn05297_c0: GLUt2 | L-Glutamate [extracellular space] + H+ [extracellular space] <=> L-Glutamate [cytosol] + H+ [cytosol] | several | - | BLA28_RS33565 | -
rxn05157_c0: Urea-ABC transport | Urea [extracellular space] + H2O [cytosol] + ATP [cytosol] => Urea [cytosol] + ADP [cytosol] + Phosphate [cytosol] + H+ [cytosol] | several | - | WP_069152063.1 or WP_009254508.1 or WP_069411223.1 or WP_069152061.1 or WP_009254512.1 | -
rxn05526_c0: chromate transport out via proton antiport | chromate [cytosol] + H+ [extracellular space] <=> chromate [extracellular space] + H+ [cytosol] | several | 2.A.51.-.- | BLA28_RS15380 | -
rxn05539_c0: oligopeptide-transporting ATPase | Cys-Gly [extracellular space] + H2O [cytosol] + ATP [cytosol] => Cys-Gly [cytosol] + ADP [cytosol] + Phosphate [cytosol] + H+ [cytosol] | several | 3.6.3.23, 3.A.1.5.- | BLA28_RS17700 or WP_009251364.1 or BLA28_RS22085 or WP_069408285.1 or BLA28_RS14115 or WP_025511142.1 or WP_069409710.1 or WP_069410467.1 or WP_069408284.1 or BLA28_RS17690 | -
rxn05466_c0: Ammonia transport via diffusion | NH3 [extracellular space] <=> NH3 [cytosol] | several | - | WP_081331092.1 | -
rxn08153_c0: arginine/ornithine antiporter (periplasm) | L-Arginine [extracellular space] + Ornithine [cytosol] <=> Ornithine [extracellular space] + L-Arginine [cytosol] | several | - | WP_069409865.1 | -
rxn05174_c0: nickel transport via ABC system | Ni2+ [extracellular space] + H2O [cytosol] + ATP [cytosol] => Ni2+ [cytosol] + ADP [cytosol] + Phosphate [cytosol] + H+ [cytosol] | several | 3.6.3.24, 7.2.2.i | BLA28_RS25060 or WP_069409920.1 or BLA28_RS25065 or BLA28_RS22500 or WP_009255264.1 or WP_242879948.1 or WP_069409994.1 or BLA28_RS01740 or BLA28_RS22505 | -
rxn05595_c0: potassium irreversible transport via proton symporter | K+ [extracellular space] + H+ [extracellular space] <=> K+ [cytosol] + H+ [cytosol] | several | 2.A.37.-.- | WP_069409357.1 or BLA28_RS28690 or WP_069151635.1 or trkA | -
rxn08995_c0: NMN permease (periplasm) | Nicotinamide ribonucleotide [extracellular space] <=> Nicotinamide ribonucleotide [cytosol] | several | - | pnuC | -
rxn05535_c0: oligopeptide-transporting ATPase | Gly-Met [extracellular space] + H2O [cytosol] + ATP [cytosol] => Gly-Met [cytosol] + ADP [cytosol] + Phosphate [cytosol] + H+ [cytosol] | several | 3.6.3.23, 3.A.1.5.- | WP_069409710.1 or BLA28_RS17690 | -
rxn05145_c0: phosphate-transporting ATPase | Phosphate [extracellular space] + H2O [cytosol] + ATP [cytosol] => ADP [cytosol] + 2 Phosphate [cytosol] + H+ [cytosol] | several | 3.6.3.27, 3.A.1.7.-, 7.3.2.1 | WP_044967491.1 or WP_069408832.1 or WP_069411053.1 or WP_270559727.1 or BLA28_RS08585 or WP_069159415.1 or WP_069156972.1 or WP_069410035.1 or WP_069409850.1 or WP_069410202.1 or WP_069410494.1 or WP_069408879.1 or WP_044971887.1 or WP_009253965.1 or pstA or WP_044967508.1 or WP_069410263.1 | -
rxn05219_c0: nonpolar-amino-acid-transporting ATPase | L-Methionine [extracellular space] + H2O [cytosol] + ATP [cytosol] => ADP [cytosol] + Phosphate [cytosol] + L-Methionine [cytosol] + H+ [cytosol] | several | 3.6.3.22 | WP_069409774.1 or WP_069408396.1 or ((BLA28_RS02730 or WP_069408397.1) and (BLA28_RS02725 or WP_069408399.1)) | -
rxn05150_c0: zinc transport via ABC system | Zn2+ [extracellular space] + H2O [cytosol] + ATP [cytosol] => Zn2+ [cytosol] + ADP [cytosol] + Phosphate [cytosol] + H+ [cytosol] | several | 3.A.1.15.-, 7.2.2.s | BLA28_RS24195 or WP_171905989.1 or WP_069409863.1 or WP_069408348.1 or WP_069409864.1 or WP_069408349.1 | -
rxn05533_c0: oligopeptide-transporting ATPase | ala-L-asp-L [extracellular space] + H2O [cytosol] + ATP [cytosol] => ala-L-asp-L [cytosol] + ADP [cytosol] + Phosphate [cytosol] + H+ [cytosol] | several | 3.6.3.23, 3.A.1.5.- | WP_069409710.1 or BLA28_RS17690 | -
rxn05612_c0: melibiose transport in via symport | Melibiose [extracellular space] + H+ [extracellular space] <=> Melibiose [cytosol] + H+ [cytosol] | several | - | WP_081336668.1 | -
rxn12850_c0: Gly-Phe ABC transporters | Gly-Phe [extracellular space] + H2O [cytosol] + ATP [cytosol] => ADP [cytosol] + Phosphate [cytosol] + H+ [cytosol] + Gly-Phe [cytosol] | several | 3.A.1.5.- | WP_069409710.1 or BLA28_RS17690 | -
rxn05175_c0: spermidine transport via ABC system | Spermidine [extracellular space] + H2O [cytosol] + ATP [cytosol] => Spermidine [cytosol] + ADP [cytosol] + Phosphate [cytosol] + H+ [cytosol] | several | 3.6.3.31 | WP_009252347.1 or WP_009252348.1 or WP_009252350.1 or WP_009252347.1 or WP_009252348.1 or WP_009252349.1 or (WP_069408587.1 and WP_069409274.1) | -
rxn05183_c0: D-methionine transport via ABC system | D-Methionine [extracellular space] + H2O [cytosol] + ATP [cytosol] => D-Methionine [cytosol] + ADP [cytosol] + Phosphate [cytosol] + H+ [cytosol] | several | 7.4.2.j | (BLA28_RS02730 or WP_069408397.1) and (BLA28_RS02725 or WP_069408399.1) | -
rxn05217_c0: Aspartate-H+ symport | L-Aspartate [extracellular space] + H+ [extracellular space] <=> L-Aspartate [cytosol] + H+ [cytosol] | several | - | BLA28_RS33565 | -
rxn05496_c0: L-alanine transport in via proton symport | L-Alanine [extracellular space] + H+ [extracellular space] <=> L-Alanine [cytosol] + H+ [cytosol] | several | - | WP_044969705.1 | -
rxn05215_c0: Alanine-Sodium symporter | L-Alanine [extracellular space] + Na+ [extracellular space] <=> L-Alanine [cytosol] + Na+ [cytosol] | several | - | WP_044969705.1 | -
rxn12848_c0: Gly-Cys ABC transporters | Gly-Cys [extracellular space] + H2O [cytosol] + ATP [cytosol] => ADP [cytosol] + Phosphate [cytosol] + H+ [cytosol] + Gly-Cys [cytosol] | several | 3.A.1.5.- | WP_069409710.1 or WP_009254570.1 or BLA28_RS01750 or WP_069409959.1 or WP_063923854.1 or nikE or BLA28_RS29965 or WP_069409711.1 or WP_044972613.1 or BLA28_RS22510 or BLA28_RS29970 or WP_069411215.1 or BLA28_RS23745 or WP_069409958.1 or BLA28_RS17690 | -
rxn05163_c0: putrescine transport via ABC system | Putrescine [extracellular space] + H2O [cytosol] + ATP [cytosol] => Putrescine [cytosol] + ADP [cytosol] + Phosphate [cytosol] + H+ [cytosol] | several | 3.6.3.31 | WP_009252347.1 or WP_009252348.1 or WP_009252350.1 or WP_009252347.1 or WP_009252348.1 or WP_009252349.1 or (WP_069408587.1 and WP_069409274.1) | -
rxn05547_c0: oligopeptide-transporting ATPase | Gly-Gln [extracellular space] + H2O [cytosol] + ATP [cytosol] => ADP [cytosol] + Phosphate [cytosol] + H+ [cytosol] + Gly-Gln [cytosol] | several | 3.6.3.23, 3.A.1.5.- | WP_069409710.1 or BLA28_RS17690 | -
rxn05645_c0: riboflavin transport in via proton symport | Riboflavin [extracellular space] + H+ [extracellular space] <=> H+ [cytosol] + Riboflavin [cytosol] | several | - | WP_069408875.1 or WP_069151276.1 | -
rxn05173_c0: L-arabinose transport via ABC system | L-Arabinose [extracellular space] + H2O [cytosol] + ATP [cytosol] => ADP [cytosol] + Phosphate [cytosol] + H+ [cytosol] + L-Arabinose [cytosol] | several | - | WP_069410343.1 and BLA28_RS30115 and (WP_069410646.1 or WP_044970527.1) | -
rxn05608_c0: ATP phosphohydrolase (disaccharide-importing) | Amylotriose [extracellular space] + H2O [cytosol] + ATP [cytosol] => Amylotriose [cytosol] + ADP [cytosol] + Phosphate [cytosol] + H+ [cytosol] | several | 3.6.3.18 | (WP_044964691.1 or WP_069409794.1) and WP_069409549.1 | -
rxn05494_c0: D-alanine transport via proton symport | D-Alanine [extracellular space] + H+ [extracellular space] <=> H+ [cytosol] + D-Alanine [cytosol] | several | 2.A.3.1.- | WP_044969705.1 | -
rxn05527_c0: cytosine transport in via proton symport | Cytosine [extracellular space] + H+ [extracellular space] <=> H+ [cytosol] + Cytosine [cytosol] | several | - | WP_069411311.1 | -
rxn08762_c0: K(+)-importing ATPase | H2O [cytosol] + ATP [cytosol] + K+ [extracellular space] => ADP [cytosol] + Phosphate [cytosol] + H+ [cytosol] + K+ [cytosol] | several | 3.6.3.10, 3.6.3.12, 7.2.2.d | WP_207649125.1 or WP_069409359.1 or WP_069409360.1 | -
rxn08475_c0: iron (II) transport via diffusion (extracellular to periplasm) | Fe2+ [cytosol] <=> Fe2+ [extracellular space] | several | - | WP_069408863.1 or WP_069408838.1 or WP_025483337.1 or WP_069408751.1 | -
rxn05549_c0: monosaccharide-transporting ATPase | Thyminose [extracellular space] + H2O [cytosol] + ATP [cytosol] => Thyminose [cytosol] + ADP [cytosol] + Phosphate [cytosol] + H+ [cytosol] | several | 3.6.3.17 | WP_069153835.1 | -
rxn05170_c0: Maltose-ABC transport | H2O [cytosol] + ATP [cytosol] + Maltose [extracellular space] => ADP [cytosol] + Phosphate [cytosol] + H+ [cytosol] + Maltose [cytosol] | several | 3.6.3.18, 3.6.3.19, 3.A.1.1.- | ((WP_044964691.1 or WP_069409794.1) and WP_069409549.1) or WP_069409081.1 or WP_069408801.1 or WP_069409080.1 or WP_069409548.1 or (WP_069410343.1 and BLA28_RS30115 and (WP_069410646.1 or WP_044970527.1)) or WP_069411298.1 or WP_069152167.1 or WP_009254779.1 or WP_069410936.1 or WP_009255870.1 or BLA28_RS10610 or WP_081336504.1 or WP_069153890.1 or WP_069408375.1 or BLA28_RS11985 or WP_069409056.1 or WP_069409019.1 or WP_069153093.1 or BLA28_RS31710 or WP_069154608.1 or BLA28_RS25500 or WP_069153005.1 or WP_069411386.1 or WP_069411288.1 or BLA28_RS22875 or WP_069410183.1 or WP_009250930.1 or WP_069410204.1 or WP_069410885.1 or WP_044969883.1 or WP_069154324.1 or BLA28_RS08610 or WP_207647408.1 or BLA28_RS19880 or WP_069410842.1 or BLA28_RS24970 or BLA28_RS02140 or WP_069410107.1 or BLA28_RS08835 or WP_044968726.1 or WP_069410362.1 or WP_081336513.1 or BLA28_RS05700 or WP_242878270.1 or WP_171902309.1 or WP_069152584.1 or WP_009256360.1 or WP_069410812.1 or WP_050018654.1 or WP_069410908.1 or WP_009256256.1 or WP_009255629.1 or WP_069409382.1 or WP_069408335.1 or WP_069151426.1 or WP_081336603.1 or WP_009254135.1 or WP_069411113.1 or WP_069151224.1 or WP_009251045.1 or WP_242877440.1 or WP_069153920.1 or BLA28_RS23010 or BLA28_RS11360 or WP_044963325.1 or BLA28_RS01925 or WP_081332694.1 or BLA28_RS02110 or WP_069155159.1 or WP_044972131.1 or WP_069410579.1 or WP_159464027.1 or WP_044973250.1 or WP_069410351.1 or WP_069152880.1 or BLA28_RS26790 or BLA28_RS02390 or WP_242877468.1 or WP_069155091.1 or WP_069409033.1 or WP_270560155.1 or BLA28_RS01530 or BLA28_RS08725 or BLA28_RS11435 or BLA28_RS12565 or BLA28_RS19490 or WP_069410133.1 or WP_044972281.1 or WP_242877429.1 or WP_069154191.1 or BLA28_RS05765 or WP_009251221.1 or WP_009256191.1 or WP_069410069.1 or WP_081331330.1 or WP_081336606.1 or WP_087758233.1 or BLA28_RS02875 or WP_069154595.1 or WP_120095757.1 or WP_069154980.1 or BLA28_RS21010 or WP_069153225.1 or WP_069410294.1 or BLA28_RS23635 or WP_069411277.1 or BLA28_RS04380 or WP_009254325.1 or BLA28_RS27015 or BLA28_RS21335 or BLA28_RS01140 or BLA28_RS32130 or BLA28_RS21115 or BLA28_RS18125 or BLA28_RS15460 or WP_242877679.1 or WP_069411294.1 or WP_069410211.1 or BLA28_RS14310 or BLA28_RS02565 or BLA28_RS21150 or BLA28_RS25430 or WP_081336595.1 or WP_069153226.1 or BLA28_RS32125 or WP_081336643.1 or WP_069153854.1 or WP_069411267.1 or WP_009253651.1 or WP_009253815.1 or WP_069408582.1 or BLA28_RS00900 or BLA28_RS05400 or BLA28_RS12365 or WP_069410587.1 or WP_069410350.1 or BLA28_RS25505 or WP_044973217.1 or WP_069154008.1 or WP_044971134.1 or WP_016359698.1 or WP_009251875.1 or WP_270560534.1 or BLA28_RS05760 or WP_069410293.1 or BLA28_RS21510 or WP_069409024.1 or WP_069410909.1 or BLA28_RS04815 or BLA28_RS02105 or WP_044969288.1 or WP_069409034.1 or BLA28_RS10670 or WP_069151555.1 or WP_069153006.1 or WP_069410130.1 or WP_009250957.1 or WP_069410740.1 or WP_069153395.1 or BLA28_RS32305 or BLA28_RS14350 or WP_081336618.1 or WP_069411295.1 or WP_009255377.1 or WP_081336509.1 or BLA28_RS15960 or WP_069408779.1 or BLA28_RS10045 or WP_069152252.1 or BLA28_RS01920 or WP_009256255.1 or BLA28_RS02160 or WP_044966543.1 or WP_069153094.1 or WP_016360165.1 or WP_069409644.1 or WP_009253700.1 or BLA28_RS02385 or WP_069154921.1 or BLA28_RS16730 or WP_025483299.1 or WP_207647385.1 or BLA28_RS21760 or BLA28_RS23640 or WP_044963369.1 or WP_069410134.1 or BLA28_RS19360 or BLA28_RS25470 or WP_009250657.1 or WP_009254692.1 or WP_069151623.1 or WP_069411187.1 or BLA28_RS19875 or WP_044972604.1 or BLA28_RS04795 or BLA28_RS02870 or BLA28_RS21145 or WP_069153921.1 or WP_069409555.1 or WP_009254134.1 or BLA28_RS11440 or BLA28_RS23015 or WP_069152534.1 or BLA28_RS14250 or BLA28_RS07850 or BLA28_RS12570 or BLA28_RS08615 or BLA28_RS05940 or WP_270560519.1 or BLA28_RS21330 or WP_069408759.1 or BLA28_RS18860 or WP_069410184.1 or BLA28_RS04385 or WP_016360098.1 or WP_044963138.1 or BLA28_RS02135 or WP_009254161.1 or WP_081336429.1 or BLA28_RS14305 or BLA28_RS12110 or WP_069409127.1 or WP_069410654.1 or BLA28_RS22405 or BLA28_RS24965 or WP_069411390.1 or WP_242878269.1 or WP_016359946.1 or WP_009251220.1 or WP_081332803.1 or WP_069411103.1 or WP_069157357.1 or WP_069410212.1 or WP_270560606.1 or WP_044969188.1 or BLA28_RS06040 or WP_069411249.1 or WP_081336535.1 or WP_069411276.1 or WP_069408813.1 or WP_069155160.1 or BLA28_RS30895 or WP_069152120.1 or WP_081336587.1 | -
rxn05181_c0: Glycine betaine transport via ABC system | BET [extracellular space] + H2O [cytosol] + ATP [cytosol] => BET [cytosol] + ADP [cytosol] + Phosphate [cytosol] + H+ [cytosol] | several | 3.A.1.12.- | WP_044968316.1 | -
rxn05312_c0: Inorganic phosphate transporter | Phosphate [cytosol] + H+ [cytosol] => Phosphate [extracellular space] + H+ [extracellular space] | several | 2.A.20.-.- | BLA28_RS00100 | -
rxn12851_c0: Gly-Try ABC transporters | Gly-Tyr [extracellular space] + H2O [cytosol] + ATP [cytosol] => ADP [cytosol] + Phosphate [cytosol] + H+ [cytosol] + Gly-Tyr [cytosol] | several | 3.A.1.5.- | WP_069409710.1 or BLA28_RS17690 | -
rxn05209_c0: Proton sodium antiport | H+ [cytosol] + Na+ [extracellular space] <=> H+ [extracellular space] + Na+ [cytosol] | several | - | WP_270561151.1 or WP_069409626.1 or WP_044967465.1 or (nhaC and (WP_270561151.1 or WP_069409626.1 or WP_044967465.1)) | -
rxn05165_c0: nonpolar-amino-acid-transporting ATPase | L-Proline [extracellular space] + H2O [cytosol] + ATP [cytosol] => ADP [cytosol] + Phosphate [cytosol] + H+ [cytosol] + L-Proline [cytosol] | several | 3.6.3.22 | WP_044968316.1 | -
rxn13892_c0: phosphonate-transporting ATPase | Phosphonate [extracellular space] + H2O [cytosol] + ATP [cytosol] => Phosphonate [cytosol] + ADP [cytosol] + Phosphate [cytosol] + H+ [cytosol] | several | 3.6.3.28, 7.3.2.2 | WP_081330993.1 | -
rxn09001_c0: Nitrate reductase (Ubiquinol-8) (periplasm) | Nitrate [cytosol] + 2 H+ [cytosol] + Ubiquinol-8 [cytosol] => Nitrite [cytosol] + H2O [cytosol] + 2 H+ [extracellular space] + Ubiquinone-8 [cytosol] | several | 1.7.99.4 | WP_009256558.1 | -
rxn14427_c0: Nitrate reductase cytochrome-c type (2 protons translocated) | Cytochrome-C-red [cytosol] + 3 H+ [extracellular space] + Nitrate [cytosol] <=> Cytochrome-C-ox [cytosol] + H2O [cytosol] + Nitrite [cytosol] | several | - | WP_009256558.1 | -
rxn05613_c0: L-methionine S-oxide transport via ABC system | L-Methionine S-oxide [extracellular space] + H2O [cytosol] + ATP [cytosol] => ADP [cytosol] + Phosphate [cytosol] + H+ [cytosol] + L-Methionine S-oxide [cytosol] | several | - | (BLA28_RS02730 or WP_069408397.1) and (BLA28_RS02725 or WP_069408399.1) | -
rxn08715_c0: Mercury (Hg+2) ABC transporter (periplasm) | Hg2+ [cytosol] + H2O [cytosol] + ATP [cytosol] => Hg2+ [extracellular space] + ADP [cytosol] + Phosphate [cytosol] + H+ [cytosol] | several | - | WP_171905543.1 or WP_069411319.1 or WP_081336635.1 or WP_207649577.1 | -
rxn05544_c0: oligopeptide-transporting ATPase | Ala-Leu [extracellular space] + H2O [cytosol] + ATP [cytosol] => ADP [cytosol] + Phosphate [cytosol] + H+ [cytosol] + Ala-Leu [cytosol] | several | 3.6.3.23, 3.A.1.5.- | WP_069409710.1 or BLA28_RS17690 | -
rxn05537_c0: oligopeptide-transporting ATPase | gly-asp-L [extracellular space] + H2O [cytosol] + ATP [cytosol] => ADP [cytosol] + Phosphate [cytosol] + H+ [cytosol] + gly-asp-L [cytosol] | several | 3.6.3.23 | WP_069409710.1 or BLA28_RS17690 | -
rxn05313_c0: phosphate transport in/out via three Na+ symporter | Phosphate [extracellular space] + 3 Na+ [extracellular space] <=> Phosphate [cytosol] + 3 Na+ [cytosol] | several | 2.A.58.-.- | WP_069409322.1 or WP_069408686.1 | -
rxn05538_c0: Dipeptide transport via ABC system (gly-pro-L) | gly-pro-L [extracellular space] + H2O [cytosol] + ATP [cytosol] => ADP [cytosol] + Phosphate [cytosol] + H+ [cytosol] + gly-pro-L [cytosol] | several | 3.A.1.5.- | WP_069409710.1 or BLA28_RS17690 | -
rxn08869_c0: maltohexaose transport via ABC system (periplasm) | Maltohexaose [extracellular space] + H2O [cytosol] + ATP [cytosol] => ADP [cytosol] + Phosphate [cytosol] + H+ [cytosol] + Maltohexaose [cytosol] | several | - | WP_069409549.1 or WP_044964691.1 or WP_069409794.1 | -
rxn12849_c0: Gly-Leu ABC transporters | Gly-Leu [extracellular space] + H2O [cytosol] + ATP [cytosol] => ADP [cytosol] + Phosphate [cytosol] + H+ [cytosol] + Gly-Leu [cytosol] | several | 3.A.1.5.- | WP_069409710.1 or BLA28_RS17690 | -
rxn05179_c0: nonpolar-amino-acid-transporting ATPase | L-Isoleucine [extracellular space] + H2O [cytosol] + ATP [cytosol] => ADP [cytosol] + Phosphate [cytosol] + H+ [cytosol] + L-Isoleucine [cytosol] | several | 3.6.3.22 | WP_044972051.1 or WP_069155199.1 or BLA28_RS31185 or BLA28_RS31190 or WP_069155200.1 | -
rxn05223_c0: Biotin ABC transporter | BIOT [extracellular space] + H2O [cytosol] + ATP [cytosol] => ADP [cytosol] + Phosphate [cytosol] + H+ [cytosol] + BIOT [cytosol] | several | - | WP_069409413.1 | -
rxn05596_c0: potassium transport out via proton antiport | H+ [extracellular space] + K+ [cytosol] <=> H+ [cytosol] + K+ [extracellular space] | several | 2.A.37.-.- | WP_069153337.1 | -
rxn05534_c0: Dipeptide transport via ABC system (gly-glu) | gly-glu-L [extracellular space] + H2O [cytosol] + ATP [cytosol] => ADP [cytosol] + Phosphate [cytosol] + H+ [cytosol] + gly-glu-L [cytosol] | several | - | WP_069409710.1 or BLA28_RS17690 | -
rxn05540_c0: oligopeptide-transporting ATPase | Ala-Gln [extracellular space] + H2O [cytosol] + ATP [cytosol] => ADP [cytosol] + Phosphate [cytosol] + H+ [cytosol] + Ala-Gln [cytosol] | several | 3.6.3.23, 3.A.1.5.- | WP_069409710.1 or BLA28_RS17690 | -
rxn05197_c0: Uracil permease | Uracil [extracellular space] + H+ [extracellular space] <=> H+ [cytosol] + Uracil [cytosol] | several | 2.A.40.-.- | WP_069411313.1 or WP_069411313.1 | -
rxn05536_c0: Dipeptide transport via ABC system (met-ala) | met-L-ala-L [extracellular space] + H2O [cytosol] + ATP [cytosol] => ADP [cytosol] + Phosphate [cytosol] + H+ [cytosol] + met-L-ala-L [cytosol] | several | 3.A.1.5.- | WP_069409710.1 or BLA28_RS17690 | -
rxn05168_c0: nonpolar-amino-acid-transporting ATPase | L-Valine [extracellular space] + H2O [cytosol] + ATP [cytosol] => ADP [cytosol] + Phosphate [cytosol] + H+ [cytosol] + L-Valine [cytosol] | several | 3.6.3.22 | WP_044972051.1 or WP_069155199.1 or BLA28_RS31185 or BLA28_RS31190 or WP_069155200.1 | -
rxn05546_c0: Dipeptide transport via ABC system (gly-asn) | gly-asn-L [extracellular space] + H2O [cytosol] + ATP [cytosol] => gly-asn-L [cytosol] + ADP [cytosol] + Phosphate [cytosol] + H+ [cytosol] | several | 3.A.1.5.- | WP_069409710.1 or BLA28_RS17690 | -
rxn05206_c0: Potassium uptake | K+ [extracellular space] <=> K+ [cytosol] | several | 1.A.1.-.- | BLA28_RS16395 | -
rxn05543_c0: oligopeptide-transporting ATPase | Ala-His [extracellular space] + H2O [cytosol] + ATP [cytosol] => ADP [cytosol] + Phosphate [cytosol] + H+ [cytosol] + Ala-His [cytosol] | several | 3.6.3.23, 3.A.1.5.- | WP_069409710.1 or BLA28_RS17690 | -
rxn05147_c0: D-Glucose-ABC transport | H2O [cytosol] + ATP [cytosol] + D-Glucose [extracellular space] => ADP [cytosol] + Phosphate [cytosol] + D-Glucose [cytosol] + H+ [cytosol] | several | 7.5.2.- | WP_069410343.1 and BLA28_RS30115 and (WP_069410646.1 or WP_044970527.1) | -
rxn18575_c0: ATP phosphohydrolase (disaccharide-importing) | H2O [cytosol] + ATP [cytosol] + Sucrose [extracellular space] => ADP [cytosol] + Phosphate [cytosol] + H+ [cytosol] + Sucrose [cytosol] | several | 3.6.3.18 | WP_171905526.1 or WP_270560529.1 | -
rxn30453_c0: 2-Aminoethylphosphonate transport via ABC system | Ciliatine [extracellular space] + H2O [cytosol] + ATP [cytosol] => ADP [cytosol] + Phosphate [cytosol] + H+ [cytosol] + Ciliatine [cytosol] | several | - | WP_069410165.1 or WP_069431694.1 or WP_069431695.1 | -
rxn08098_c0: D-alanyl-D-alanine (DalaDala) transport via ABC system (periplasm) | Ala-Ala [extracellular space] + H2O [cytosol] + ATP [cytosol] => ADP [cytosol] + Phosphate [cytosol] + H+ [cytosol] + Ala-Ala [cytosol] | several | 3.6.3.23 | BLA28_RS17700 or WP_009251364.1 or BLA28_RS22085 or WP_069408285.1 or BLA28_RS14115 or WP_025511142.1 or WP_069410467.1 or WP_069408284.1 | -
rxn05319_c0: H2Ot5 | H2O [cytosol] => H2O [extracellular space] | several | - | - | -
rxn05195_c0: ATP phosphohydrolase (ferric-ion-transporting) | fe3 [extracellular space] + H2O [cytosol] + ATP [cytosol] => fe3 [cytosol] + ADP [cytosol] + Phosphate [cytosol] + H+ [cytosol] | several | 3.6.3.30, 7.2.2.e | - | -
rxn05468_c0: O2 transport via diffusion | O2 [extracellular space] <=> O2 [cytosol] | several | - | - | -
rxn05467_c0: CO2 transporter via diffusion | CO2 [extracellular space] <=> CO2 [cytosol] | several | - | - | -
rxn05318_c0: ADNt2r | H+ [extracellular space] + Adenosine [extracellular space] => H+ [cytosol] + Adenosine [cytosol] | several | - | - | -
rxn05514_c0: calcium transport in/out via proton antiporter | Ca2+ [extracellular space] + H+ [cytosol] => Ca2+ [cytosol] + H+ [extracellular space] | several | 2.A.19.-.- | - | -
rxn09689_c0: Transport of 7,8-diaminononanoate, extracellular | 7-8-Diaminononanoate [cytosol] + H+ [cytosol] => H+ [extracellular space] + 7-8-Diaminononanoate [extracellular space] | several | - | - | -
rxn05317_c0: Transport of deoxyadenosine, extracellular | H+ [extracellular space] + Deoxyadenosine [extracellular space] => H+ [cytosol] + Deoxyadenosine [cytosol] | several | - | - | -
rxn13781_c0: Dephospho-CoA transporter | 2 H+ [extracellular space] + Dephospho-CoA [extracellular space] => 2 H+ [cytosol] + Dephospho-CoA [cytosol] | several | - | - | -
rxn10124_c0: NADH dehydrogenase (demethylmenaquinone-8 & 2.8 protons) | NAD [cytosol] + 2.8 H+ [extracellular space] + 2-Demethylmenaquinol 8 [cytosol] => NADH [cytosol] + 3.8 H+ [cytosol] + 2-Demethylmenaquinone 8 [cytosol] | several | 1.6.5.3 | - | -
rxn05148_c0: Heme transport via ABC system | H2O [cytosol] + ATP [cytosol] + Heme [extracellular space] => ADP [cytosol] + Phosphate [cytosol] + Heme [cytosol] + H+ [cytosol] | several | - | - | -
rxn09657_c0: Thiamine transporter | H+ [extracellular space] + Thiamin [extracellular space] => H+ [cytosol] + Thiamin [cytosol] | several | - | - | -
rxn05618_c0: manganese transport in via proton symport | Mn2+ [extracellular space] + H+ [extracellular space] => Mn2+ [cytosol] + H+ [cytosol] | several | 2.A.55.-.- | - | -
rxn05255_c0: folate transport via proton simport | H+ [extracellular space] + Folate [extracellular space] => H+ [cytosol] + Folate [cytosol] | several | - | - | -
rxn07917_c0: 1,2 diacylglycerol transport via flipping (periplasm to cytoplasm, n-C18:0) | 1,2-Diacyl-sn-glycerol dioctadecanoyl [extracellular space] => 1,2-Diacyl-sn-glycerol dioctadecanoyl [cytosol] | several | - | - | -
rxn08676_c0: Reduced glutathione via ABC system (periplasm) | H2O [cytosol] + ATP [cytosol] + GSH [extracellular space] => ADP [cytosol] + Phosphate [cytosol] + GSH [cytosol] + H+ [cytosol] | several | 7.4.2.i | - | -
rxn08233_c0: Chloride/proton antiport | H+ [cytosol] + 2 Cl- [extracellular space] => H+ [extracellular space] + 2 Cl- [cytosol] | several | - | - | -
rxn29260_c0: TRANS-RXNBWI-115525 | H+ [cytosol] + fe3 [extracellular space] => H+ [extracellular space] + fe3 [cytosol] | several | - | - | -
rxn10481_c0: Copper transport via ABC system | Cu2+ [extracellular space] + H2O [cytosol] + ATP [cytosol] => Cu2+ [cytosol] + ADP [cytosol] + Phosphate [cytosol] + H+ [cytosol] | several | - | WP_171905543.1 or WP_069411319.1 or WP_081336635.1 or WP_207649577.1 | -
rxn05528_c0: Copper-transporting ATPase | H2O [cytosol] + ATP [cytosol] + Cu2+ [cytosol] => ADP [cytosol] + Phosphate [cytosol] + Cu2+ [extracellular space] + H+ [cytosol] | several | 3.6.3.-, 3.6.3.4, 3.A.3.-.- | WP_171905543.1 or WP_069411319.1 or WP_081336635.1 or WP_207649577.1 | -
rxn05161_c0: nonpolar-amino-acid-transporting ATPase | L-Leucine [extracellular space] + H2O [cytosol] + ATP [cytosol] => L-Leucine [cytosol] + ADP [cytosol] + Phosphate [cytosol] + H+ [cytosol] | several | 3.6.3.22 | WP_044972051.1 or WP_069155199.1 or BLA28_RS31185 or BLA28_RS31190 or WP_069155200.1 | -
rxn13339_c0: L-leucine transport in via proton antiport (vacuolar) | H+ [extracellular space] + L-Leucine [cytosol] => H+ [cytosol] + L-Leucine [extracellular space] | several | - | - | -
rxn05166_c0: Cobalt-ABC transport | Co2+ [extracellular space] + H2O [cytosol] + ATP [cytosol] => ADP [cytosol] + Phosphate [cytosol] + H+ [cytosol] + Co2+ [cytosol] | several | - | WP_069409143.1 or WP_159463994.1 or WP_069409142.1 or WP_069152962.1 | -
rxn08241_c0: cobalt (Co+2) transport via diffusion (extracellular to periplasm) | Co2+ [cytosol] <=> Co2+ [extracellular space] | several | - | BLA28_RS12140 or WP_081336423.1 | -
rxn05160_c0: monosaccharide-transporting ATPase | D-Ribose [extracellular space] + H2O [cytosol] + ATP [cytosol] => ADP [cytosol] + Phosphate [cytosol] + H+ [cytosol] + D-Ribose [cytosol] | several | 3.6.3.17 | WP_069153835.1 | -
rxn05644_c0: D-ribose transport out via ABC system | H2O [cytosol] + ATP [cytosol] + D-Ribose [cytosol] => ADP [cytosol] + Phosphate [cytosol] + H+ [cytosol] + D-Ribose [extracellular space] | several | 3.A.1.2.- | WP_069153835.1 | -
rxn05616_c0: magnesium transport in/out via permease (no H+) | Mg [cytosol] <=> Mg [extracellular space] | several | 1.A.35.-.- | BLA28_RS12140 or WP_081336423.1 | -
rxn08924_c0: Mg2+-importing ATPase | H2O [cytosol] + ATP [cytosol] + Mg [extracellular space] => ADP [cytosol] + Phosphate [cytosol] + H+ [cytosol] + Mg [cytosol] | several | 3.6.3.2, 7.2.2.m | - | -
rxn08921_c0: magnesium (Mg+2) transport in/out via proton antiport (periplasm) | 2 H+ [cytosol] + Mg [extracellular space] => 2 H+ [extracellular space] + Mg [cytosol] | several | - | - | -
rxn14424_c0: cytochrome-aa oxidase (2 protons translocated) | cytochrome-aa-red [cytosol] + 0.5 O2 [cytosol] + 4 H+ [cytosol] => cytochrome-aa-ox [cytosol] + H2O [cytosol] + 2 H+ [extracellular space] | several | - | - | -
rxn14423_c0: cytochrome-aa reductase (menaquinol: 2 protons) | Menaquinol 8 [cytosol] + cytochrome-aa-ox [cytosol] => 2 H+ [extracellular space] + Menaquinone 8 [cytosol] + cytochrome-aa-red [cytosol] | several | - | - | -